Acylglycerides metabolism in Homo sapiens
Subsystem of blankName (saracardoso/Metabolic_Models), a genome-scale metabolic model of Homo sapiens. It holds 21 reactions and 39 genes.

reaction | equation | compartment | EC | gene rule | PMID
MAR00001 | chylomicron -> chylomicron remnant + 77243 TAG-chylomicron pool | extracellular | 3.1.1.34, 3.1.1.23 | MGLL or ABHD12 or SDC1 or HSPG2 or ABHD6 or LPL or GPIHBP1 | 3942763, 1279089, 5057882, 8728311, 16200213 Closed in the default model.
MAR00002 | H2O + TAG-chylomicron pool -> 1,2-diacylglycerol-chylomicron pool + fatty acid-chylomicron pool | extracellular | 3.1.1.34 | LPL | - Closed in the default model.
MAR00003 | 1,2-diacylglycerol-chylomicron pool + H2O -> 1-acylglycerol-chylomicron pool + fatty acid-chylomicron pool | extracellular | 3.1.1.3 | PNPLA4 or LIPE or PNPLA3 or LIPG or AADAC or DAGLA or DAGLB or LIPC or CEL or PNLIP or PNPLA2 or LIPF or PNLIPRP1 or PNLIPRP3 or PNLIPRP2 | 11040182, 1379598, 11812220, 15224187 Closed in the default model.
MAR00005 | 1-acylglycerol-chylomicron pool + H2O -> glycerol + fatty acid-chylomicron pool | cytosol | 3.1.1.23 | MGLL or ABHD12 or ABHD6 | 2318975, 15272052, 8526865, 889853, 9341166 Closed in the default model.
MAR00449 | FAD + sn-glycerol-3-phosphate -> DHAP + FADH2 | mitochondria | 1.1.5.3 | GPD2 | 7821823, 8687421, 8163052
MAR00668 | 1,2-diacylglycerol-LD-PI pool + H2O -> 1-acylglycerol-LD-PI pool + H+ + fatty acid pool | cytosol | 3.1.1.3 | PNPLA4 or LIPE or PNPLA3 or LIPG or AADAC or DAGLA or DAGLB or LIPC or CEL or PNLIP or PNPLA2 or LIPF or PNLIPRP1 or PNLIPRP3 or PNLIPRP2 | 11812220, 15224187
MAR00683 | 1-acylglycerol-LD-PI pool + H2O -> glycerol + H+ + fatty acid pool | cytosol | 3.1.1.23 | MGLL or ABHD12 or ABHD6 | 15272052, 8526865, 889853, 9341166
MAR00669 | 1,2-diacylglycerol-LD-PC pool + H2O -> 1-acylglycerol-LD-PC pool + H+ + fatty acid pool | cytosol | 3.1.1.3 | PNPLA4 or LIPE or PNPLA3 or LIPG or AADAC or DAGLA or DAGLB or LIPC or CEL or PNLIP or PNPLA2 or LIPF or PNLIPRP1 or PNLIPRP3 or PNLIPRP2 | 11812220, 15224187
MAR00680 | 1-acylglycerol-LD-PC pool + H2O -> glycerol + H+ + fatty acid pool | cytosol | 3.1.1.23 | MGLL or ABHD12 or ABHD6 | 15272052, 8526865, 889853, 9341166 Closed in the default model.
MAR00670 | 1,2-diacylglycerol-LD-PE pool + H2O -> 1-acylglycerol-LD-PE pool + H+ + fatty acid pool | cytosol | 3.1.1.3 | PNPLA4 or LIPE or PNPLA3 or LIPG or AADAC or DAGLA or DAGLB or LIPC or CEL or PNLIP or PNPLA2 or LIPF or PNLIPRP1 or PNLIPRP3 or PNLIPRP2 | 11812220, 15224187
MAR00681 | 1-acylglycerol-LD-PE pool + H2O -> glycerol + H+ + fatty acid pool | cytosol | 3.1.1.23 | MGLL or ABHD12 or ABHD6 | 15272052, 8526865, 889853, 9341166 Closed in the default model.
MAR00671 | 1,2-diacylglycerol-LD-PS pool + H2O -> 1-acylglycerol-LD-PS pool + H+ + fatty acid pool | cytosol | 3.1.1.3 | PNPLA4 or LIPE or PNPLA3 or LIPG or AADAC or DAGLA or DAGLB or LIPC or CEL or PNLIP or PNPLA2 or LIPF or PNLIPRP1 or PNLIPRP3 or PNLIPRP2 | 11812220, 15224187
MAR00682 | 1-acylglycerol-LD-PS pool + H2O -> glycerol + H+ + fatty acid pool | cytosol | 3.1.1.23 | MGLL or ABHD12 or ABHD6 | 15272052, 8526865, 889853, 9341166 Closed in the default model.
MAR00672 | 1,2-diacylglycerol-LD-SM pool + H2O -> 1-acylglycerol-LD-SM pool + H+ + fatty acid pool | cytosol | 3.1.1.3 | PNPLA4 or LIPE or PNPLA3 or LIPG or AADAC or DAGLA or DAGLB or LIPC or CEL or PNLIP or PNPLA2 or LIPF or PNLIPRP1 or PNLIPRP3 or PNLIPRP2 | 11812220, 15224187
MAR00684 | 1-acylglycerol-LD-SM pool + H2O -> glycerol + H+ + fatty acid pool | cytosol | 3.1.1.23 | MGLL or ABHD12 or ABHD6 | 15272052, 8526865, 889853, 9341166 Closed in the default model.
MAR07588 | DHAP + acyl-CoA pool -> acylglycerone-phosphate + CoA | cytosol | 2.3.1.42 | GNPAT | -
MAR00604 | 1,2-diacylglycerol-LD-TAG pool + ATP -> ADP + H+ + phosphatidate-LD-TAG pool | cytosol | 2.7.1.107 | DGKG or DGKA or DGKD or DGKH or DGKB or DGKQ or DGKZ or DGKE or DGKI or DGKK | - Closed in the default model.
MAR00605 | 1,2-diacylglycerol-LD-TAG pool + acyl-CoA pool -> CoA + TAG-LD pool | cytosol | 2.3.1.20, 2.3.1.22 | DGAT2 or MOGAT3 or MOGAT1 or MOGAT2 or DGAT1 | 9789033 Closed in the default model.
MAR00665 | H2O + TAG-LD pool -> 1,2-diacylglycerol-LD-TAG pool + H+ + fatty acid pool | cytosol | 3.1.1.3 | PNPLA4 or LIPE or PNPLA3 or LIPG or AADAC or DAGLA or DAGLB or LIPC or CEL or PNLIP or PNPLA2 or LIPF or PNLIPRP1 or PNLIPRP3 or PNLIPRP2 | 11812220, 15224187 Closed in the default model.
MAR00667 | 1,2-diacylglycerol-LD-TAG pool + H2O -> 1-acylglycerol-LD-TG1 pool + H+ + fatty acid pool | cytosol | 3.1.1.3 | PNPLA4 or LIPE or PNPLA3 or LIPG or AADAC or DAGLA or DAGLB or LIPC or CEL or PNLIP or PNPLA2 or LIPF or PNLIPRP1 or PNLIPRP3 or PNLIPRP2 | 11812220, 15224187
MAR00679 | 1-acylglycerol-LD-TG1 pool + H2O -> glycerol + H+ + fatty acid pool | cytosol | 3.1.1.23 | MGLL or ABHD12 or ABHD6 | 15272052, 8526865, 889853, 9341166 Closed in the default model.